Biosynthesis of amino acids - Francisella philomiragia O#319-067
KEGG pathway fpx01230
Organism: Francisella philomiragia O#319-067 (Prokaryotes > Bacteria > other Gammaproteobacteria > Francisella)
Genes are placed on KEGG's reference pathway by orthology. The organism may not use every step.
Class: Pathway map

## Valine/isoleucine biosynthesis, pyruvate => valine / 2-oxobutanoate => isoleucine (module M00019, complete in this genome)
(1) Pyruvate => (S)-2-Acetolactate. (S)-2-Acetolactate + CO2 <=> 2 Pyruvate (R00226, EC 2.2.1.6). Catalysed by acetolactate synthase I/II/III large subunit: ilvB (KU46_1754), KU46_1987; acetolactate synthase I/III small subunit: KU46_1753.
(2) (S)-2-Acetolactate <=> 3-Hydroxy-3-methyl-2-oxobutanoic acid (R05071, EC 1.1.1.86). Catalysed by ketol-acid reductoisomerase: ilvC (KU46_1752).
(3) 3-Hydroxy-3-methyl-2-oxobutanoic acid => (R)-2,3-Dihydroxy-3-methylbutanoate. (R)-2,3-Dihydroxy-3-methylbutanoate + NADP+ <=> 3-Hydroxy-3-methyl-2-oxobutanoic acid + NADPH + H+ (R04440, EC 1.1.1.86). Catalysed by ketol-acid reductoisomerase: ilvC.
Alternative to steps 2-3: (S)-2-Acetolactate => (R)-2,3-Dihydroxy-3-methylbutanoate. (R)-2,3-Dihydroxy-3-methylbutanoate + NADP+ <=> (S)-2-Acetolactate + NADPH + H+ (R04439, EC 1.1.1.86). Catalysed by ketol-acid reductoisomerase: ilvC.
(4) (R)-2,3-Dihydroxy-3-methylbutanoate => 3-Methyl-2-oxobutanoic acid. (R)-2,3-Dihydroxy-3-methylbutanoate <=> 3-Methyl-2-oxobutanoic acid + H2O (R04441, EC 4.2.1.9). Catalysed by dihydroxy-acid dehydratase: ilvD (KU46_1755).
(5) 3-Methyl-2-oxobutanoic acid <=> L-Valine. L-Valine + 2-Oxoglutarate <=> 3-Methyl-2-oxobutanoic acid + L-Glutamate (R01214, EC 2.6.1.42). Catalysed by branched-chain amino acid aminotransferase: ilvE (KU46_577).
(6) New starting compound: 2-Oxobutanoate => (S)-2-Aceto-2-hydroxybutanoate. Pyruvate + 2-Oxobutanoate <=> (S)-2-Aceto-2-hydroxybutanoate + CO2 (R08648, EC 2.2.1.6). Catalysed by acetolactate synthase I/II/III large subunit: ilvB, KU46_1987; acetolactate synthase I/III small subunit: KU46_1753.
(7) (S)-2-Aceto-2-hydroxybutanoate <=> (R)-3-Hydroxy-3-methyl-2-oxopentanoate (R05069, EC 1.1.1.86). Catalysed by ketol-acid reductoisomerase: ilvC.
(8) (R)-3-Hydroxy-3-methyl-2-oxopentanoate => (R)-2,3-Dihydroxy-3-methylpentanoate. (R)-2,3-Dihydroxy-3-methylpentanoate + NADP+ <=> (R)-3-Hydroxy-3-methyl-2-oxopentanoate + NADPH + H+ (R05068, EC 1.1.1.86). Catalysed by ketol-acid reductoisomerase: ilvC.
(9) (R)-2,3-Dihydroxy-3-methylpentanoate => (S)-3-Methyl-2-oxopentanoic acid. (R)-2,3-Dihydroxy-3-methylpentanoate <=> (S)-3-Methyl-2-oxopentanoic acid + H2O (R05070, EC 4.2.1.9). Catalysed by dihydroxy-acid dehydratase: ilvD.
(10) (S)-3-Methyl-2-oxopentanoic acid <=> L-Isoleucine. L-Isoleucine + 2-Oxoglutarate <=> (S)-3-Methyl-2-oxopentanoic acid + L-Glutamate (R02199, EC 2.6.1.42). Catalysed by branched-chain amino acid aminotransferase: ilvE.

## Histidine biosynthesis, PRPP => histidine (module M00026, complete in this genome)
(1) 5-Phospho-alpha-D-ribose 1-diphosphate => 1-(5-Phospho-D-ribosyl)-ATP. 1-(5-Phospho-D-ribosyl)-ATP + Diphosphate <=> ATP + 5-Phospho-alpha-D-ribose 1-diphosphate (R01071, EC 2.4.2.17). Catalysed by ATP phosphoribosyltransferase: hisG (KU46_1313).
(2) 1-(5-Phospho-D-ribosyl)-ATP => Phosphoribosyl-AMP. 1-(5-Phospho-D-ribosyl)-ATP + H2O <=> Phosphoribosyl-AMP + Diphosphate (R04035, EC 3.6.1.31). Catalysed by phosphoribosyl-AMP cyclohydrolase / phosphoribosyl-ATP pyrophosphohydrolase: hisE (KU46_1320).
(3) Phosphoribosyl-AMP => 5-(5-Phospho-D-ribosylaminoformimino)-1-(5-phosphoribosyl)-imidazole-4-carboxamide. Phosphoribosyl-AMP + H2O <=> 5-(5-Phospho-D-ribosylaminoformimino)-1-(5-phosphoribosyl)-imidazole-4-carboxamide (R04037, EC 3.5.4.19). Catalysed by phosphoribosyl-AMP cyclohydrolase / phosphoribosyl-ATP pyrophosphohydrolase: hisE.
(4) 5-(5-Phospho-D-ribosylaminoformimino)-1-(5-phosphoribosyl)-imidazole-4-carboxamide <=> N-(5'-Phospho-D-1'-ribulosylformimino)-5-amino-1-(5''-phospho-D-ribosyl)-4-imidazolecarboxamide (R04640, EC 5.3.1.16). Catalysed by phosphoribosylformimino-5-aminoimidazole carboxamide ribotide isomerase: hisA (KU46_1318).
(5) N-(5'-Phospho-D-1'-ribulosylformimino)-5-amino-1-(5''-phospho-D-ribosyl)-4-imidazolecarboxamide => D-erythro-1-(Imidazol-4-yl)glycerol 3-phosphate. N-(5'-Phospho-D-1'-ribulosylformimino)-5-amino-1-(5''-phospho-D-ribosyl)-4-imidazolecarboxamide + L-Glutamine <=> D-erythro-1-(Imidazol-4-yl)glycerol 3-phosphate + 1-(5'-Phosphoribosyl)-5-amino-4-imidazolecarboxamide + L-Glutamate (R04558, EC 4.3.2.10). Catalysed by imidazole glycerol-phosphate synthase subunit HisF: hisF (KU46_1319); imidazole glycerol-phosphate synthase subunit HisH: hisH (KU46_1317).
(6) D-erythro-1-(Imidazol-4-yl)glycerol 3-phosphate => 3-(Imidazol-4-yl)-2-oxopropyl phosphate. D-erythro-1-(Imidazol-4-yl)glycerol 3-phosphate <=> 3-(Imidazol-4-yl)-2-oxopropyl phosphate + H2O (R03457, EC 4.2.1.19). Catalysed by imidazoleglycerol-phosphate dehydratase / histidinol-phosphatase: hisB (KU46_1316).
(7) 3-(Imidazol-4-yl)-2-oxopropyl phosphate => L-Histidinol phosphate. L-Histidinol phosphate + 2-Oxoglutarate <=> 3-(Imidazol-4-yl)-2-oxopropyl phosphate + L-Glutamate (R03243, EC 2.6.1.9). Catalysed by histidinol-phosphate aminotransferase: hisC (KU46_1315).
(8) L-Histidinol phosphate => L-Histidinol. L-Histidinol phosphate + H2O <=> L-Histidinol + Orthophosphate (R03013, EC 3.1.3.15). Catalysed by imidazoleglycerol-phosphate dehydratase / histidinol-phosphatase: hisB.
(9) L-Histidinol => L-Histidinal. L-Histidinol + NAD+ <=> L-Histidinal + NADH + H+ (R03012, EC 1.1.1.23). Catalysed by histidinol dehydrogenase: hisD (KU46_1314).
(10) L-Histidinal => L-Histidine. L-Histidinal + H2O + NAD+ <=> L-Histidine + NADH + H+ (R01163, EC 1.1.1.23). Catalysed by histidinol dehydrogenase: hisD.

## Shikimate pathway, phosphoenolpyruvate + erythrose-4P => chorismate (module M00022, complete in this genome)
(1) Phosphoenolpyruvate + D-Erythrose 4-phosphate => 2-Dehydro-3-deoxy-D-arabino-heptonate 7-phosphate. Phosphoenolpyruvate + D-Erythrose 4-phosphate + H2O <=> 2-Dehydro-3-deoxy-D-arabino-heptonate 7-phosphate + Orthophosphate (R01826, EC 2.5.1.54). Catalysed by 3-deoxy-7-phosphoheptulonate synthase: KU46_1525.
(2) 2-Dehydro-3-deoxy-D-arabino-heptonate 7-phosphate => 3-Dehydroquinate. 2-Dehydro-3-deoxy-D-arabino-heptonate 7-phosphate <=> 3-Dehydroquinate + Orthophosphate (R03083, EC 4.2.3.4). Catalysed by 3-dehydroquinate synthase: aroB (KU46_1378).
(3) 3-Dehydroquinate => 3-Dehydroshikimate. 3-Dehydroquinate <=> 3-Dehydroshikimate + H2O (R03084, EC 4.2.1.10). Catalysed by 3-dehydroquinate dehydratase II: aroQ (KU46_1102).
(4) 3-Dehydroshikimate => Shikimate. Shikimate + NADP+ <=> 3-Dehydroshikimate + NADPH + H+ (R02413, EC 1.1.1.25). Catalysed by shikimate dehydrogenase: aroE (KU46_590).
(5) Shikimate => Shikimate 3-phosphate. ATP + Shikimate <=> ADP + Shikimate 3-phosphate (R02412, EC 2.7.1.71). Catalysed by shikimate kinase: aroK (KU46_1377).
(6) Shikimate 3-phosphate => 5-O-(1-Carboxyvinyl)-3-phosphoshikimate. Phosphoenolpyruvate + Shikimate 3-phosphate <=> Orthophosphate + 5-O-(1-Carboxyvinyl)-3-phosphoshikimate (R03460, EC 2.5.1.19). Catalysed by 3-phosphoshikimate 1-carboxyvinyltransferase: aroA (KU46_1785).
(7) 5-O-(1-Carboxyvinyl)-3-phosphoshikimate => Chorismate. 5-O-(1-Carboxyvinyl)-3-phosphoshikimate <=> Chorismate + Orthophosphate (R01714, EC 4.2.3.5). Catalysed by chorismate synthase: aroC (KU46_926).

## Tryptophan biosynthesis, chorismate => tryptophan (module M00023, complete in this genome)
(1) Chorismate => Anthranilate. Chorismate + Ammonia <=> Anthranilate + Pyruvate + H2O (R00985, EC 4.1.3.27). Catalysed by anthranilate synthase component I: trpE (KU46_499); anthranilate synthase component II: KU46_1505, KU46_500. Alternatively: Chorismate + L-Glutamine <=> Anthranilate + Pyruvate + L-Glutamate (R00986, EC 4.1.3.27). Catalysed by anthranilate synthase component I: trpE; anthranilate synthase component II: KU46_1505, KU46_500.
(2) Anthranilate => N-(5-Phospho-D-ribosyl)anthranilate. N-(5-Phospho-D-ribosyl)anthranilate + Diphosphate <=> Anthranilate + 5-Phospho-alpha-D-ribose 1-diphosphate (R01073, EC 2.4.2.18). Catalysed by anthranilate phosphoribosyltransferase: trpD (KU46_501).
(3) N-(5-Phospho-D-ribosyl)anthranilate <=> 1-(2-Carboxyphenylamino)-1-deoxy-D-ribulose 5-phosphate (R03509, EC 5.3.1.24). Catalysed by indole-3-glycerol phosphate synthase / phosphoribosylanthranilate isomerase: KU46_504.
(4) 1-(2-Carboxyphenylamino)-1-deoxy-D-ribulose 5-phosphate => Indoleglycerol phosphate. 1-(2-Carboxyphenylamino)-1-deoxy-D-ribulose 5-phosphate <=> Indoleglycerol phosphate + CO2 + H2O (R03508, EC 4.1.1.48). Catalysed by indole-3-glycerol phosphate synthase / phosphoribosylanthranilate isomerase: KU46_504.
(5) Indoleglycerol phosphate => L-Tryptophan. L-Serine + Indoleglycerol phosphate <=> L-Tryptophan + D-Glyceraldehyde 3-phosphate + H2O (R02722, EC 4.2.1.20). Catalysed by tryptophan synthase alpha chain: trpA (KU46_469); tryptophan synthase beta chain: trpB (KU46_467).

## Glycolysis, core module involving three-carbon compounds (module M00002, complete in this genome)
(1) Glycerone phosphate <=> D-Glyceraldehyde 3-phosphate. D-Glyceraldehyde 3-phosphate <=> Glycerone phosphate (R01015, EC 5.3.1.1). Catalysed by triosephosphate isomerase (TIM): tpiA (KU46_349).
(2) D-Glyceraldehyde 3-phosphate <=> 3-Phospho-D-glyceroyl phosphate. D-Glyceraldehyde 3-phosphate + Orthophosphate + NAD+ <=> 3-Phospho-D-glyceroyl phosphate + NADH + H+ (R01061, EC 1.2.1.12). Catalysed by glyceraldehyde 3-phosphate dehydrogenase (phosphorylating): gap (KU46_1961).
(3) 3-Phospho-D-glyceroyl phosphate <=> 3-Phospho-D-glycerate. ATP + 3-Phospho-D-glycerate <=> ADP + 3-Phospho-D-glyceroyl phosphate (R01512, EC 2.7.2.3). Catalysed by phosphoglycerate kinase: KU46_1960.
(4) 3-Phospho-D-glycerate <=> 2-Phospho-D-glycerate. 2-Phospho-D-glycerate <=> 3-Phospho-D-glycerate (R01518, EC 5.4.2.12). Catalysed by 2,3-bisphosphoglycerate-independent phosphoglycerate mutase: gpmI (KU46_1206).
(5) 2-Phospho-D-glycerate <=> Phosphoenolpyruvate. 2-Phospho-D-glycerate <=> Phosphoenolpyruvate + H2O (R00658, EC 4.2.1.11). Catalysed by enolase 1/2/3: eno (KU46_1157), eno (KU46_1387).
(6) Phosphoenolpyruvate => Pyruvate. ATP + Pyruvate <=> ADP + Phosphoenolpyruvate (R00200, EC 2.7.1.40). Catalysed by pyruvate kinase: pyk (KU46_1959).

## Threonine biosynthesis, aspartate => homoserine => threonine (module M00018, complete in this genome)
(1) L-Aspartate => 4-Phospho-L-aspartate. ATP + L-Aspartate <=> ADP + 4-Phospho-L-aspartate (R00480, EC 2.7.2.4). Catalysed by aspartate kinase: KU46_401, KU46_458; bifunctional aspartokinase / homoserine dehydrogenase 1: KU46_1064.
(2) 4-Phospho-L-aspartate => L-Aspartate 4-semialdehyde. L-Aspartate 4-semialdehyde + Orthophosphate + NADP+ <=> 4-Phospho-L-aspartate + NADPH + H+ (R02291, EC 1.2.1.11). Catalysed by aspartate-semialdehyde dehydrogenase: asd (KU46_1063).
(3) L-Aspartate 4-semialdehyde => L-Homoserine. L-Homoserine + NAD+ <=> L-Aspartate 4-semialdehyde + NADH + H+ (R01773, EC 1.1.1.3). Catalysed by bifunctional aspartokinase / homoserine dehydrogenase 1: KU46_1064. Alternatively: L-Homoserine + NADP+ <=> L-Aspartate 4-semialdehyde + NADPH + H+ (R01775, EC 1.1.1.3). Catalysed by bifunctional aspartokinase / homoserine dehydrogenase 1: KU46_1064.
(4) L-Homoserine => O-Phospho-L-homoserine. ATP + L-Homoserine <=> ADP + O-Phospho-L-homoserine (R01771, EC 2.7.1.39). Catalysed by homoserine kinase: thrB (KU46_1065).
(5) O-Phospho-L-homoserine => L-Threonine. O-Phospho-L-homoserine + H2O <=> L-Threonine + Orthophosphate (R01466, EC 4.2.3.1). Catalysed by threonine synthase: thrC (KU46_1066), thrC (KU46_1756).

## Pentose phosphate pathway, non-oxidative phase, fructose-6P => ribose-5P (module M00007, complete in this genome)
(1) D-Fructose 6-phosphate + D-Glyceraldehyde 3-phosphate <=> D-Erythrose 4-phosphate + D-Xylulose 5-phosphate (R01067, EC 2.2.1.1). Catalysed by transketolase: tkt (KU46_1962).
(2) D-Erythrose 4-phosphate + D-Fructose 6-phosphate <=> Sedoheptulose 7-phosphate + D-Glyceraldehyde 3-phosphate. Sedoheptulose 7-phosphate + D-Glyceraldehyde 3-phosphate <=> D-Erythrose 4-phosphate + D-Fructose 6-phosphate (R08575, EC 2.2.1.2). Catalysed by transaldolase: tal (KU46_1619).
(3) Sedoheptulose 7-phosphate + D-Glyceraldehyde 3-phosphate <=> D-Ribose 5-phosphate + D-Xylulose 5-phosphate (R01641, EC 2.2.1.1). Catalysed by transketolase: tkt.
(4) D-Xylulose 5-phosphate <=> D-Ribulose 5-phosphate. D-Ribulose 5-phosphate <=> D-Xylulose 5-phosphate (R01529, EC 5.1.3.1). Catalysed by ribulose-phosphate 3-epimerase: rpe (KU46_1841).
(5) D-Ribulose 5-phosphate <=> D-Ribose 5-phosphate. D-Ribose 5-phosphate <=> D-Ribulose 5-phosphate (R01056, EC 5.3.1.6). Catalysed by ribose 5-phosphate isomerase A: rpiA (KU46_1278).

## Serine biosynthesis, glycerate-3P => serine (module M00020, complete in this genome)
(1) 3-Phospho-D-glycerate <=> 3-Phosphonooxypyruvate. 3-Phospho-D-glycerate + NAD+ <=> 3-Phosphonooxypyruvate + NADH + H+ (R01513, EC 1.1.1.95). Catalysed by D-3-phosphoglycerate dehydrogenase / 2-oxoglutarate reductase: KU46_1877.
(2) 3-Phosphonooxypyruvate <=> O-Phospho-L-serine. O-Phospho-L-serine + 2-Oxoglutarate <=> 3-Phosphonooxypyruvate + L-Glutamate (R04173, EC 2.6.1.52). Catalysed by phosphoserine aminotransferase: KU46_1449.
(3) O-Phospho-L-serine => L-Serine. O-Phospho-L-serine + H2O <=> L-Serine + Orthophosphate (R00582, EC 3.1.3.3). Catalysed by phosphoserine phosphatase: KU46_1245.

## Citrate cycle, first carbon oxidation, oxaloacetate => 2-oxoglutarate (module M00010, complete in this genome)
(1) Oxaloacetate + Acetyl-CoA => Citrate. Citrate + CoA <=> Acetyl-CoA + H2O + Oxaloacetate (R00351, EC 2.3.3.1). Catalysed by citrate synthase: gltA (KU46_358).
(2) Citrate => Isocitrate. Citrate <=> cis-Aconitate + H2O (R01325, EC 4.2.1.3). Catalysed by aconitate hydratase A / 2-methylisocitrate dehydratase: acnA (KU46_328). Then: Isocitrate <=> cis-Aconitate + H2O (R01900, EC 4.2.1.3). Catalysed by aconitate hydratase A / 2-methylisocitrate dehydratase: acnA. Alternatively: Citrate <=> Isocitrate (R01324, EC 4.2.1.3). Catalysed by aconitate hydratase A / 2-methylisocitrate dehydratase: acnA.
(3) Isocitrate => 2-Oxoglutarate. Isocitrate + NADP+ <=> Oxalosuccinate + NADPH + H+ (R01899, EC 1.1.1.42). Catalysed by isocitrate dehydrogenase: KU46_71. Then: Oxalosuccinate <=> 2-Oxoglutarate + CO2 (R00268, EC 1.1.1.42). Catalysed by isocitrate dehydrogenase: KU46_71. Alternatively: Isocitrate + NADP+ <=> 2-Oxoglutarate + CO2 + NADPH + H+ (R00267, EC 1.1.1.42). Catalysed by isocitrate dehydrogenase: KU46_71.

## Proline biosynthesis, glutamate => proline (module M00015, complete in this genome)
(1) L-Glutamate => L-Glutamyl 5-phosphate. ATP + L-Glutamate <=> ADP + L-Glutamyl 5-phosphate (R00239, EC 2.7.2.11). Catalysed by glutamate 5-kinase: proB (KU46_743).
(2) L-Glutamyl 5-phosphate => L-Glutamate 5-semialdehyde. L-Glutamate 5-semialdehyde + Orthophosphate + NADP+ <=> L-Glutamyl 5-phosphate + NADPH + H+ (R03313, EC 1.2.1.41). Catalysed by glutamate-5-semialdehyde dehydrogenase: proA (KU46_744).
(3) L-Glutamate 5-semialdehyde => (S)-1-Pyrroline-5-carboxylate. L-Glutamate 5-semialdehyde <=> (S)-1-Pyrroline-5-carboxylate + H2O (R03314). Non-enzymatic.
(4) (S)-1-Pyrroline-5-carboxylate => L-Proline. L-Proline + NADP+ <=> (S)-1-Pyrroline-5-carboxylate + NADPH + H+ (R01251, EC 1.5.1.2). Catalysed by pyrroline-5-carboxylate reductase: proC (KU46_104).

## Arginine biosynthesis, ornithine => arginine (module M00844, complete in this genome)
(1) Carbamoyl phosphate + L-Ornithine => L-Citrulline. Carbamoyl phosphate + L-Ornithine <=> Orthophosphate + L-Citrulline (R01398, EC 2.1.3.3). Catalysed by ornithine carbamoyltransferase: argF (KU46_796).
(2) L-Citrulline + L-Aspartate => N-(L-Arginino)succinate. ATP + L-Citrulline + L-Aspartate <=> AMP + Diphosphate + N-(L-Arginino)succinate (R01954, EC 6.3.4.5). Catalysed by argininosuccinate synthase: argG (KU46_803).
(3) N-(L-Arginino)succinate => L-Arginine + Fumarate. N-(L-Arginino)succinate <=> Fumarate + L-Arginine (R01086, EC 4.3.2.1). Catalysed by argininosuccinate lyase: argH (KU46_802).

## Cysteine biosynthesis, serine => cysteine (module M00021, complete in this genome)
(1) L-Serine => O-Acetyl-L-serine. L-Serine + Acetyl-CoA <=> O-Acetyl-L-serine + CoA (R00586, EC 2.3.1.30). Catalysed by serine O-acetyltransferase: KU46_752.
(2) O-Acetyl-L-serine + Hydrogen sulfide => L-Cysteine. O-Acetyl-L-serine + Hydrogen sulfide <=> L-Cysteine + Acetate (R00897, EC 2.5.1.47). Catalysed by cysteine synthase: cysK (KU46_754).

## Lysine biosynthesis, succinyl-DAP pathway, aspartate => lysine (module M00016, partly present)
(1) L-Aspartate => 4-Phospho-L-aspartate. Reaction R00480 (KU46_401, KU46_458, KU46_1064), as in step 1 of module M00018.
(2) 4-Phospho-L-aspartate => L-Aspartate 4-semialdehyde. Reaction R02291 (asd), as in step 2 of module M00018.
(3) L-Aspartate 4-semialdehyde => (2S,4S)-4-Hydroxy-2,3,4,5-tetrahydrodipicolinate. L-Aspartate 4-semialdehyde + Pyruvate <=> (2S,4S)-4-Hydroxy-2,3,4,5-tetrahydrodipicolinate + H2O (R10147, EC 4.3.3.7). Catalysed by 4-hydroxy-tetrahydrodipicolinate synthase: dapA (KU46_456).
(4) (2S,4S)-4-Hydroxy-2,3,4,5-tetrahydrodipicolinate => 2,3,4,5-Tetrahydrodipicolinate. 2,3,4,5-Tetrahydrodipicolinate + NAD+ + H2O <=> (2S,4S)-4-Hydroxy-2,3,4,5-tetrahydrodipicolinate + NADH + H+ (R04198, EC 1.17.1.8). Catalysed by 4-hydroxy-tetrahydrodipicolinate reductase: KU46_457. Alternatively: 2,3,4,5-Tetrahydrodipicolinate + NADP+ + H2O <=> (2S,4S)-4-Hydroxy-2,3,4,5-tetrahydrodipicolinate + NADPH + H+ (R04199, EC 1.17.1.8). Catalysed by 4-hydroxy-tetrahydrodipicolinate reductase: KU46_457.
(5) 2,3,4,5-Tetrahydrodipicolinate => N-Succinyl-2-L-amino-6-oxoheptanedioate. Succinyl-CoA + 2,3,4,5-Tetrahydrodipicolinate + H2O <=> CoA + N-Succinyl-2-L-amino-6-oxoheptanedioate (R04365, EC 2.3.1.117). Catalysed by 2,3,4,5-tetrahydropyridine-2,6-dicarboxylate N-succinyltransferase: KU46_455.
(6) N-Succinyl-2-L-amino-6-oxoheptanedioate => N-Succinyl-LL-2,6-diaminoheptanedioate. Reaction R04475. No gene is listed for this step.
(7) N-Succinyl-LL-2,6-diaminoheptanedioate => LL-2,6-Diaminoheptanedioate. Reaction R02734. No gene is listed for this step.
(8) LL-2,6-Diaminoheptanedioate => meso-2,6-Diaminoheptanedioate. Reaction R02735. No gene is listed for this step.
(9) meso-2,6-Diaminoheptanedioate => L-Lysine. meso-2,6-Diaminoheptanedioate <=> L-Lysine + CO2 (R00451, EC 4.1.1.20). Catalysed by diaminopimelate decarboxylase: lysA (KU46_206), KU46_454.

## Ornithine biosynthesis, glutamate => ornithine (module M00028, partly present)
(1) L-Glutamate => N-Acetyl-L-glutamate. Acetyl-CoA + L-Glutamate <=> CoA + N-Acetyl-L-glutamate (R00259, EC 2.3.1.1). Catalysed by glutamate N-acetyltransferase / amino-acid N-acetyltransferase: argJ (KU46_798).
(2) N-Acetyl-L-glutamate => N-Acetyl-L-glutamate 5-phosphate. ATP + N-Acetyl-L-glutamate <=> ADP + N-Acetyl-L-glutamate 5-phosphate (R02649, EC 2.7.2.8). Catalysed by acetylglutamate kinase: argB (KU46_797).
(3) N-Acetyl-L-glutamate 5-phosphate => N-Acetyl-L-glutamate 5-semialdehyde. N-Acetyl-L-glutamate 5-semialdehyde + Orthophosphate + NADP+ <=> N-Acetyl-L-glutamate 5-phosphate + NADPH + H+ (R03443, EC 1.2.1.38). Catalysed by N-acetyl-gamma-glutamyl-phosphate reductase: argC (KU46_799).
(4) N-Acetyl-L-glutamate 5-semialdehyde => N-Acetylornithine. Reaction R02283. No gene is listed for this step.
(5) N-Acetylornithine => L-Ornithine. N-Acetylornithine + L-Glutamate <=> L-Ornithine + N-Acetyl-L-glutamate (R02282, EC 2.3.1.35). Catalysed by glutamate N-acetyltransferase / amino-acid N-acetyltransferase: argJ.

## Phenylalanine biosynthesis, chorismate => phenylpyruvate => phenylalanine (module M00024, partly present)
(1) Chorismate <=> Prephenate (R01715, EC 5.4.99.5). Catalysed by chorismate mutase: KU46_562; chorismate mutase: aroH (KU46_886).
(2) Prephenate => Phenylpyruvate. Prephenate <=> Phenylpyruvate + H2O + CO2 (R01373, EC 4.2.1.51, 4.2.1.91). Catalysed by cyclohexadienyl dehydratase: KU46_717; prephenate dehydratase: KU46_1251.
(3) Phenylpyruvate => L-Phenylalanine. L-Phenylalanine + 2-Oxoglutarate <=> Phenylpyruvate + L-Glutamate (R00694, EC 2.6.1.1, 2.6.1.9). Catalysed by aspartate aminotransferase: KU46_1367, KU46_453, KU46_936; histidinol-phosphate aminotransferase: hisC.

## Tyrosine biosynthesis, chorismate => HPP => tyrosine (module M00025, partly present)
(1) Chorismate => Prephenate. Reaction R01715 (KU46_562, aroH), as in step 1 of module M00024.
(2) Prephenate => 3-(4-Hydroxyphenyl)pyruvate. Prephenate + NAD+ <=> 3-(4-Hydroxyphenyl)pyruvate + CO2 + NADH + H+ (R01728, EC 1.3.1.12). Catalysed by prephenate dehydrogenase: KU46_566.
(3) 3-(4-Hydroxyphenyl)pyruvate => L-Tyrosine. L-Tyrosine + 2-Oxoglutarate <=> 3-(4-Hydroxyphenyl)pyruvate + L-Glutamate (R00734, EC 2.6.1.1, 2.6.1.9). Catalysed by aspartate aminotransferase: KU46_1367, KU46_453, KU46_936; histidinol-phosphate aminotransferase: hisC.

## Isoleucine biosynthesis, pyruvate => 2-oxobutanoate (module M00535, partly present)
(1) Pyruvate => (R)-2-Methylmalate. Reaction R07399. No gene is listed for this step.
(2) (R)-2-Methylmalate => 2-Methylmaleate. (R)-2-Methylmalate <=> 2-Methylmaleate + H2O (R03896, EC 4.2.1.35). Catalysed by 3-isopropylmalate/(R)-2-methylmalate dehydratase large subunit: leuC (KU46_575); 3-isopropylmalate/(R)-2-methylmalate dehydratase small subunit: leuD (KU46_574).
(3) 2-Methylmaleate => D-erythro-3-Methylmalate. 2-Methylmaleate + H2O <=> D-erythro-3-Methylmalate (R03898, EC 4.2.1.35). Catalysed by 3-isopropylmalate/(R)-2-methylmalate dehydratase large subunit: leuC; 3-isopropylmalate/(R)-2-methylmalate dehydratase small subunit: leuD.
(4) D-erythro-3-Methylmalate => 2-Oxobutanoate. 2-Oxobutanoate + CO2 + NADH + H+ <=> D-erythro-3-Methylmalate + NAD+ (R00994, EC 1.1.1.85). Catalysed by 3-isopropylmalate dehydrogenase: leuB (KU46_573).

## Further reactions
L-Homoserine => O-Succinyl-L-homoserine. Succinyl-CoA + L-Homoserine <=> CoA + O-Succinyl-L-homoserine (R01777, EC 2.3.1.46). Catalysed by homoserine O-succinyltransferase/O-acetyltransferase: KU46_1045.
L-Methionine => S-Adenosyl-L-methionine. Orthophosphate + Diphosphate + S-Adenosyl-L-methionine <=> ATP + L-Methionine + H2O (R00177, EC 2.5.1.6). Catalysed by S-adenosylmethionine synthetase: metK (KU46_267).
L-Arginine => L-Ornithine + Urea. L-Arginine + H2O <=> L-Ornithine + Urea (R00551, EC 3.5.3.1). Catalysed by arginase: KU46_81.
D-Fructose 1,6-bisphosphate <=> D-Glyceraldehyde 3-phosphate. D-Fructose 1,6-bisphosphate <=> Glycerone phosphate + D-Glyceraldehyde 3-phosphate (R01068, EC 4.1.2.13). Catalysed by fructose-bisphosphate aldolase, class II: fba (KU46_1958).
L-Arogenate => L-Phenylalanine. L-Arogenate <=> L-Phenylalanine + H2O + CO2 (R00691, EC 4.2.1.51, 4.2.1.91). Catalysed by cyclohexadienyl dehydratase: KU46_717; prephenate dehydratase: KU46_1251.
D-Ribose 5-phosphate => 5-Phospho-alpha-D-ribose 1-diphosphate. ATP + D-Ribose 5-phosphate <=> AMP + 5-Phospho-alpha-D-ribose 1-diphosphate (R01049, EC 2.7.6.1). Catalysed by ribose-phosphate pyrophosphokinase: prs (KU46_1723).
L-Aspartate 4-semialdehyde => L-2,4-Diaminobutanoate. L-Glutamate + L-Aspartate 4-semialdehyde <=> 2-Oxoglutarate + L-2,4-Diaminobutanoate (R06977, EC 2.6.1.76). Catalysed by diaminobutyrate-2-oxoglutarate transaminase: KU46_402.
3-Methyl-2-oxobutanoic acid => alpha-Isopropylmalate. alpha-Isopropylmalate + CoA <=> Acetyl-CoA + 3-Methyl-2-oxobutanoic acid + H2O (R01213, EC 2.3.3.13). Catalysed by 2-isopropylmalate synthase: KU46_576.
alpha-Isopropylmalate => (2R,3S)-3-Isopropylmalate. (2R,3S)-3-Isopropylmalate <=> alpha-Isopropylmalate (R10170, EC 4.2.1.33). Catalysed by 3-isopropylmalate/(R)-2-methylmalate dehydratase large subunit: leuC; 3-isopropylmalate/(R)-2-methylmalate dehydratase small subunit: leuD.
(2R,3S)-3-Isopropylmalate => 4-Methyl-2-oxopentanoate. (2R,3S)-3-Isopropylmalate + NAD+ <=> 4-Methyl-2-oxopentanoate + CO2 + NADH + H+ (R10052, EC 1.1.1.85). Catalysed by 3-isopropylmalate dehydrogenase: leuB.
L-Aspartate <=> Oxaloacetate. L-Aspartate + 2-Oxoglutarate <=> Oxaloacetate + L-Glutamate (R00355, EC 2.6.1.1). Catalysed by aspartate aminotransferase: KU46_1367, KU46_453, KU46_936.
L-Aspartate => L-Alanine. L-Aspartate <=> L-Alanine + CO2 (R00397, EC 4.1.1.12). Catalysed by aspartate 4-decarboxylase: aspD (KU46_878).
L-Aspartate => L-Asparagine. ATP + L-Aspartate + L-Glutamine + H2O <=> AMP + Diphosphate + L-Asparagine + L-Glutamate (R00578, EC 6.3.5.4). Catalysed by asparagine synthase (glutamine-hydrolysing): asnB (KU46_1836).
L-Glutamate => L-Glutamine. ATP + L-Glutamate + Ammonia <=> ADP + Orthophosphate + L-Glutamine (R00253, EC 6.3.1.2). Catalysed by glutamine synthetase: gln1 (KU46_699).
L-Threonine <=> Glycine. L-Threonine <=> Glycine + Acetaldehyde (R00751, EC 4.1.2.48). Catalysed by threonine aldolase: KU46_1276.
Glycine <=> L-Serine. 5,10-Methylenetetrahydrofolate + Glycine + H2O <=> Tetrahydrofolate + L-Serine (R00945, EC 2.1.2.1). Catalysed by glycine hydroxymethyltransferase: KU46_1884.
L-Serine => Pyruvate. L-Serine <=> Pyruvate + Ammonia (R00220, EC 4.3.1.17). Catalysed by L-serine dehydratase: KU46_1254.
L-Ornithine => L-Proline. L-Ornithine <=> L-Proline + Ammonia (R00671, EC 4.3.1.12). Catalysed by ornithine cyclodeaminase: KU46_82.
(S)-1-Pyrroline-5-carboxylate => L-Proline. L-Proline + NAD+ <=> (S)-1-Pyrroline-5-carboxylate + NADH + H+ (R01248, EC 1.5.1.2). Catalysed by pyrroline-5-carboxylate reductase: proC.
O-Phospho-L-serine => L-Cysteine. O-Phospho-L-serine + Hydrogen sulfide <=> L-Cysteine + Orthophosphate (R07274, EC 2.5.1.47). Catalysed by cysteine synthase: cysK.
L-Histidinol => L-Histidine. L-Histidinol + 2 NAD+ + H2O <=> L-Histidine + 2 NADH + 2 H+ (R01158, EC 1.1.1.23). Catalysed by histidinol dehydrogenase: hisD.
L-Leucine <=> 4-Methyl-2-oxopentanoate. L-Leucine + 2-Oxoglutarate <=> 4-Methyl-2-oxopentanoate + L-Glutamate (R01090, EC 2.6.1.42). Catalysed by branched-chain amino acid aminotransferase: ilvE.

## Modules complete in this genome
Valine/isoleucine biosynthesis, pyruvate => valine / 2-oxobutanoate => isoleucine (M00019)
Serine biosynthesis, glycerate-3P => serine (M00020)
Cysteine biosynthesis, serine => cysteine (M00021)
Shikimate pathway, phosphoenolpyruvate + erythrose-4P => chorismate (M00022)
Tryptophan biosynthesis, chorismate => tryptophan (M00023)
Histidine biosynthesis, PRPP => histidine (M00026)
Citrate cycle, first carbon oxidation, oxaloacetate => 2-oxoglutarate (M00010)
Glycolysis, core module involving three-carbon compounds (M00002)
PRPP biosynthesis, ribose-5P => PRPP (M00005)
Pentose phosphate pathway, non-oxidative phase, fructose-6P => ribose-5P (M00007)
Proline biosynthesis, glutamate => proline (M00015)
Threonine biosynthesis, aspartate => homoserine => threonine (M00018)
Leucine biosynthesis, 2-oxoisovalerate => 2-oxoisocaproate (M00432)
Arginine biosynthesis, ornithine => arginine (M00844)
